Purine metabolism in Mycobacterium sp. (strain JDM601)
Subsystem of Path2Models BMID000000140594, a genome-scale metabolic model of Mycobacterium sp. (strain JDM601). It holds 78 reactions and 104 genes.
The model assigns no subsystems; reactions are grouped by the KEGG pathway of their KEGG reaction, so a group may be only a fragment of its pathway. Arrows are two-way because the pipeline did not curate directions.

1. ATP:pyruvate 2-O-phosphotransferase (MNXR4545_i), EC 2.7.1.40
   pyruvate + ATP <=> H(+) + ADP + phosphoenolpyruvate  (intracellular)
   Genes: JDM601_2128 or JDM601_1462 or MetaCyc_GHLX_2164_MONOMER

2. GTP:pyruvate 2-O-phosphotransferase (MNXR59149_i), EC 2.7.1.40
   H(+) + pyruvate + GTP <=> H(+) + GDP(2-) + phosphoenolpyruvate  (intracellular)
   Genes: JDM601_2128 or JDM601_1462

3. 2'-Deoxyguanosine 5'-diphosphate:oxidized-thioredoxin 2'-oxidoreductase (MNXR55888_i), EC 1.17.4.1
   thioredoxin + GDP(2-) <=> thioredoxin disulfide + H2O + dGDP  (intracellular)
   Genes: JDM601_0215 or JDM601_2780 or JDM601_2787 or MetaCyc_GHLX_218_MONOMER or MetaCyc_GHLX_2822_MONOMER or MetaCyc_GHLX_2829_MONOMER

4. ATP:dGMP phosphotransferase (MNXR55214_i), EC 2.7.4.12, 2.7.4.8
   dGDP + ADP <=> ATP + dGMP(2-)  (intracellular)
   Genes: JDM601_2307

5. 2'-Deoxyguanosine 5'-triphosphate diphosphohydrolase (MNXR3894_i), EC 3.5.4.25, 3.6.1.-, 3.6.1.19, 3.6.1.23, 3.6.1.55, 3.6.1.56
   H2O + dGTP(3-) <=> H(+) + diphosphate(3-) + dGMP(2-)  (intracellular)
   Genes: JDM601_0984 or JDM601_1344

6. 5-phosphoribosylamine:diphosphate phospho-alpha-D-ribosyltransferase (glutamate-amidating) (MNXR55597_i), EC 2.4.2.14
   H2O + L-glutamine zwitterion + 5-phosphoribosyl diphosphate <=> diphosphate(3-) + 5-phosphonato-D-ribosylaminium(1-) + L-glutamate  (intracellular)
   Genes: JDM601_3566 or MetaCyc_GHLX_3610_MONOMER

7. Xanthosine-5'-phosphate:L-glutamine amido-ligase (AMP-forming) (MNXR32727_i), EC 6.3.4.1, 6.3.5.2
   H2O + 5'-xanthylate(2-) + ATP + L-glutamine zwitterion <=> 2 H(+) + diphosphate(3-) + GMP(3-) + AMP + L-glutamate  (intracellular)
   Genes: JDM601_3218 or MetaCyc_GHLX_2422_MONOMER or MetaCyc_GHLX_3262_MONOMER

8. 5'-Phosphoribosylformylglycinamide:L-glutamine amido-ligase (ADP-forming) (MNXR55855_i), EC 6.3.5.3
   H2O + ATP + L-glutamine zwitterion + N(2)-formyl-N(1)-(5-phospho-D-ribosyl)glycinamide(2-) <=> H(+) + 2-(Formamido)-N1-(5-prime-phosphoribosyl)acetamidine + ADP + L-glutamate + phosphate  (intracellular)
   Genes: JDM601_3569 or JDM601_3573 or JDM601_3574 or MetaCyc_GHLX_3613_MONOMER or MetaCyc_GHLX_3617_MONOMER or MetaCyc_GHLX_3618_MONOMER

9. 2-(Formamido)-N1-(5-phosphoribosyl)acetamidine cyclo-ligase (ADP-forming) (MNXR55853_i), EC 6.3.3.1
   H(+) + ATP + 2-(Formamido)-N1-(5-prime-phosphoribosyl)acetamidine <=> H(+) + 5-amino-1-(5-phosphonato-D-ribosyl)imidazol-3-ium + ADP + phosphate  (intracellular)
   Genes: JDM601_3551 or MetaCyc_GHLX_3595_MONOMER

10. 5-amino-1-(5-phospho-D-ribosyl)imidazole:carbon-dioxide ligase (ADP-forming) (MNXR590_i), EC 6.3.4.18
   2 H(+) + 5-carboxylatoamino-1-(5-O-phosphonato-D-ribosyl)imidazole(3-) + ADP + phosphate <=> ATP + 5-amino-1-(5-phosphonato-D-ribosyl)imidazol-3-ium + bicarbonate  (intracellular)
   Genes: JDM601_3033

11. 1-(5-phospho-D-ribosyl)-5-amino-4-imidazolecarboxylate carboxy-lyase (MNXR592_i), EC 4.1.1.21
   2 H(+) + 5-amino-1-(5-phosphonato-D-ribosyl)imidazole-4-carboxylate <=> CO(2) + 5-amino-1-(5-phosphonato-D-ribosyl)imidazol-3-ium  (intracellular)
   Genes: MetaCyc_GHLX_3076_MONOMER or MetaCyc_GHLX_3077_MONOMER

12. Urea amidohydrolase (MNXR5297_i), EC 3.5.1.5
   2 H(+) + urea + H2O <=> CO(2) + 2 NH4(+)  (intracellular)
   Genes: JDM601_0272 or JDM601_0273 or MetaCyc_GHLX_276_MONOMER or MetaCyc_GHLX_277_MONOMER or MetaCyc_GHLX_278_MONOMER

13. Deoxyadenosine aminohydrolase (MNXR1403_i), EC 3.5.4.17, 3.5.4.4
   H(+) + H2O + 2'-deoxyadenosine <=> NH4(+) + 2'-deoxyinosine  (intracellular)
   Genes: JDM601_3140 or MetaCyc_GHLX_3184_MONOMER

14. Deoxyinosine:orthophosphate ribosyltransferase (MNXR4527_i), EC 2.4.2.1, 2.4.2.4
   hypoxanthine + 2-deoxy-alpha-D-ribose 1-phosphate(2-) <=> phosphate + 2'-deoxyinosine  (intracellular)
   Genes: JDM601_3131 or MetaCyc_GHLX_3175_MONOMER

15. Adenosine aminohydrolase (MNXR466_i), EC 3.5.4.4
   H(+) + H2O + adenosine <=> NH4(+) + inosine  (intracellular)
   Genes: JDM601_3140 or MetaCyc_GHLX_3184_MONOMER

16. inosine:phosphate alpha-D-ribosyltransferase (MNXR4526_i), EC 2.4.2.1, 2.4.2.15, 2.4.2.44
   hypoxanthine + alpha-D-ribose 1-phosphate(2-) <=> inosine + phosphate  (intracellular)
   Genes: JDM601_3131 or MetaCyc_GHLX_3175_MONOMER

17. Xanthosine-5'-phosphate:ammonia ligase (AMP-forming) (MNXR2788_i), EC 6.3.4.1, 6.3.5.2
   2 H(+) + diphosphate(3-) + GMP(3-) + AMP <=> NH4(+) + 5'-xanthylate(2-) + ATP  (intracellular)
   Genes: JDM601_3218 or MetaCyc_GHLX_3262_MONOMER

18. Guanine aminohydrolase (MNXR2844_i), EC 3.5.4.3
   H(+) + H2O + guanine <=> NH4(+) + 9H-xanthine  (intracellular)
   Genes: MetaCyc_GHLX_1914_MONOMER

19. Xanthosine:orthophosphate ribosyltransferase (MNXR4528_i), EC 2.4.2.-, 2.4.2.1
   9H-xanthine + alpha-D-ribose 1-phosphate(2-) <=> xanthosine + phosphate  (intracellular)
   Genes: JDM601_3131 or MetaCyc_GHLX_3175_MONOMER

20. Xanthosine 5'-phosphate phosphohydrolase (MNXR3872_i), EC 3.1.3.5
   H2O + 5'-xanthylate(2-) <=> xanthosine + phosphate  (intracellular)

21. XMP:pyrophosphate phosphoribosyltransferase (MNXR56050_i), EC 2.4.2.22, 2.4.2.8
   9H-xanthine + 5-phosphoribosyl diphosphate <=> diphosphate(3-) + 5'-xanthylate(2-)  (intracellular)
   Genes: JDM601_3906

22. ATP:polynucleotide adenylyltransferase (MNXR59150_i), EC 2.7.7.19, 2.7.7.48, 2.7.7.6
   ATP + A 3'-phosphopolynucleotide <=> diphosphate(3-) + A 3'-phosphopolynucleotide  (intracellular)
   Genes: JDM601_0682 or JDM601_0683 or JDM601_2306 or JDM601_3280

23. polyribonucleotide:phosphate adenylyltransferase (MNXR59152_i), EC 2.7.7.8
   A 3'-phosphopolynucleotide + phosphate <=> A 3'-phosphopolynucleotide + ADP  (intracellular)
   Genes: JDM601_2535

24. polyribonucleotide:phosphate guanylyltransferase (MNXR59154_i), EC 2.7.7.8
   A 3'-phosphopolynucleotide + phosphate <=> GDP(2-) + A 3'-phosphopolynucleotide  (intracellular)
   Genes: JDM601_2535

25. GTP:RNA guanylyltransferase (DNA-directed) (MNXR59156_i), EC 2.7.7.48, 2.7.7.6
   A 3'-phosphopolynucleotide + GTP <=> diphosphate(3-) + A 3'-phosphopolynucleotide  (intracellular)
   Genes: JDM601_0682 or JDM601_0683 or JDM601_2306 or JDM601_3280

26. Deoxyadenosine 5'-triphosphate:DNA deoxynucleotidyltransferase (DNA-directed) (MNXR14582_i), EC 2.7.7.7
   diphosphate(3-) + DNA <=> dATP + DNA  (intracellular)
   Genes: JDM601_0002 or JDM601_1502 or JDM601_1711 or JDM601_1802 or JDM601_2180 or JDM601_3929 or JDM601_3994 or JDM601_4010

27. ATP:dADP phosphotransferase (MNXR55765_i), EC 2.7.4.6
   ATP + dADP <=> dATP + ADP  (intracellular)
   Genes: JDM601_1462 or JDM601_2128 or MetaCyc_GHLX_1489_MONOMER

28. dATP:pyruvate 2-O-phosphotransferase (MNXR59224_i), EC 2.7.1.40
   pyruvate + dATP <=> H(+) + dADP + phosphoenolpyruvate  (intracellular)
   Genes: JDM601_2128 or JDM601_1462

29. 2'-Deoxyadenosine 5'-diphosphate:oxidized-thioredoxin 2'-oxidoreductase (MNXR55886_i), EC 1.17.4.1
   thioredoxin + ADP <=> thioredoxin disulfide + H2O + dADP  (intracellular)
   Genes: JDM601_0215 or JDM601_2780 or JDM601_2787

30. ATP:dAMP phosphotransferase (MNXR55198_i), EC 2.7.4.11, 2.7.4.3
   dADP + ADP <=> ATP + dAMP  (intracellular)
   Genes: JDM601_3300

31. dGTP:pyruvate 2-O-phosphotransferase (MNXR59293_i), EC 2.7.1.40
   pyruvate + dGTP(3-) <=> H(+) + dGDP + phosphoenolpyruvate  (intracellular)
   Genes: JDM601_2128 or JDM601_1462

32. ATP:dGDP phosphotransferase (MNXR55762_i), EC 2.7.4.6
   H(+) + ATP + dGDP <=> dGTP(3-) + ADP  (intracellular)
   Genes: JDM601_1462 or JDM601_2128 or MetaCyc_GHLX_1489_MONOMER

33. Deoxyguanosine 5'-triphosphate:DNA deoxynucleotidyltransferase (DNA-directed) (MNXR14583_i), EC 2.7.7.7
   diphosphate(3-) + DNA <=> dGTP(3-) + DNA  (intracellular)
   Genes: JDM601_0002 or JDM601_1502 or JDM601_1711 or JDM601_1802 or JDM601_2180 or JDM601_3929 or JDM601_3994 or JDM601_4010

34. dGTP triphosphohydrolase (MNXR3905_i), EC 3.1.5.1
   H2O + dGTP(3-) <=> H(+) + triphosphate(4-) + 2'-deoxyguanosine  (intracellular)
   Genes: JDM601_1573

35. Deoxyguanosine:orthophosphate ribosyltransferase (MNXR4525_i), EC 2.4.2.1, 2.4.2.4
   guanine + 2-deoxy-alpha-D-ribose 1-phosphate(2-) <=> 2'-deoxyguanosine + phosphate  (intracellular)
   Genes: JDM601_3131 or MetaCyc_GHLX_3175_MONOMER

36. AMP:diphosphate phospho-D-ribosyltransferase (MNXR54984_i), EC 2.4.2.7, 2.4.2.8
   adenine + 5-phosphoribosyl diphosphate <=> diphosphate(3-) + AMP  (intracellular)
   Genes: JDM601_2371 or MetaCyc_GHLX_2407_MONOMER

37. IMP:diphosphate phospho-D-ribosyltransferase (MNXR55640_i), EC 2.4.2.8
   hypoxanthine + 5-phosphoribosyl diphosphate <=> diphosphate(3-) + IMP(2-)  (intracellular)
   Genes: JDM601_3906 or MetaCyc_GHLX_3951_MONOMER

38. IMP:L-aspartate ligase (GDP-forming) (MNXR54990_i), EC 6.3.4.4
   H(+) + IMP(2-) + L-aspartate(1-) + GTP <=> 2 H(+) + GDP(2-) + N(6)-(1,2-dicarboxylatoethyl)-AMP(4-) + phosphate  (intracellular)
   Genes: JDM601_0363 or MetaCyc_GHLX_368_MONOMER

39. N6-(1,2-dicarboxyethyl)AMP AMP-lyase (fumarate-forming) (MNXR514_i), EC 4.3.2.2
   AMP + fumarate(2-) <=> N(6)-(1,2-dicarboxylatoethyl)-AMP(4-)  (intracellular)
   Genes: JDM601_3587 or MetaCyc_GHLX_3631_MONOMER

40. ATP:GMP phosphotransferase (MNXR55568_i), EC 2.7.4.8
   H(+) + GMP(3-) + ATP <=> GDP(2-) + ADP  (intracellular)
   Genes: JDM601_2307 or MetaCyc_GHLX_2343_MONOMER

41. ATP:GDP phosphotransferase (MNXR55757_i), EC 2.7.4.6, 2.7.4.8
   H(+) + GTP + ADP <=> ATP + GDP(2-)  (intracellular)
   Genes: JDM601_1462 or JDM601_2128 or MetaCyc_GHLX_1489_MONOMER

42. guanosine-3',5'-bis(diphosphate) 3'-diphosphohydrolase (MNXR55843_i), EC 3.1.7.2
   H(+) + guanosine 3',5'-bis(diphosphate) + H2O <=> diphosphate(3-) + GDP(2-)  (intracellular)
   Genes: MetaCyc_GHLX_2406_MONOMER

43. GTP phosphohydrolase (MNXR55786_i), EC 3.6.1.15, 3.6.1.3, 3.6.1.5, 3.6.5.-, 3.6.5.1, 3.6.5.2, 3.6.5.3, 3.6.5.4, 3.6.5.5, 3.6.5.6, 3.6.5.n1
   H(+) + H2O + GTP <=> H(+) + GDP(2-) + phosphate  (intracellular)
   Genes: MetaCyc_GHLX_1696_MONOMER

44. GMP:diphosphate 5-phospho-alpha-D-ribosyltransferase (MNXR55611_i), EC 2.4.2.22, 2.4.2.7, 2.4.2.8
   guanine + 5-phosphoribosyl diphosphate <=> diphosphate(3-) + GMP(3-)  (intracellular)
   Genes: JDM601_3906 or JDM601_2371 or MetaCyc_GHLX_3951_MONOMER

45. GTP diphosphohydrolase (diphosphate-forming) (MNXR3897_i), EC 3.5.4.25, 3.6.1.19, 3.6.1.55, 3.6.1.8, 3.6.1.9
   H2O + GTP <=> H(+) + diphosphate(3-) + GMP(3-)  (intracellular)
   Genes: JDM601_0984 or JDM601_1344

46. Guanosine 5'-monophosphate phosphohydrolase (MNXR3882_i), EC 3.1.3.1, 3.1.3.2, 3.1.3.25, 3.1.3.31, 3.1.3.5, 3.1.3.6, 3.6.1.11
   guanosine + phosphate <=> GMP(3-) + H2O  (intracellular)

47. ATP:sulfate adenylyltransferase (MNXR4764_i), EC 2.7.7.4
   H(+) + ATP + sulfate <=> diphosphate(3-) + adenosine 5'-phosphosulfate  (intracellular)
   Genes: JDM601_1279 or JDM601_1280 or MetaCyc_GHLX_1296_MONOMER

48. ATP:adenylylsulfate 3'-phosphotransferase (MNXR513_i), EC 2.7.1.25
   H(+) + 3'-phosphoadenosine-5'-phosphosulfate + ADP <=> adenosine 5'-phosphosulfate + ATP  (intracellular)
   Genes: JDM601_1280 or JDM601_1281 or JDM601_1771 or MetaCyc_GHLX_1297_MONOMER

49. Inosine 5'-triphosphate pyrophosphohydrolase (MNXR3904_i), EC 3.6.1.-, 3.6.1.19, 3.6.1.8
   H2O + ITP(3-) <=> H(+) + diphosphate(3-) + IMP(2-)  (intracellular)
   Genes: JDM601_0984 or JDM601_1344

50. IMP:NAD+ oxidoreductase (MNXR3100_i), EC 1.1.1.205
   H(+) + NADH(2-) + 5'-xanthylate(2-) <=> IMP(2-) + H2O + NAD(+)  (intracellular)
   Genes: JDM601_1933 or JDM601_3222 or JDM601_3223 or MetaCyc_GHLX_1968_MONOMER

51. IMP 1,2-hydrolase (decyclizing) (MNXR3099_i), EC 2.1.2.3, 3.5.4.10
   IMP(2-) + H2O <=> 5-formamido-1-(5-phospho-D-ribosyl)imidazole-4-carboxamide(2-)  (intracellular)
   Genes: JDM601_0905 or MetaCyc_GHLX_919_MONOMER

52. 10-Formyltetrahydrofolate:5'-phosphoribosyl-5-amino-4-imidazolecarboxamide formyltransferase (MNXR588_i), EC 2.1.2.3
   10-formyltetrahydrofolate(2-) + 5-amino-1-(5-phospho-D-ribosyl)imidazole-4-carboxamide(2-) <=> 5-formamido-1-(5-phospho-D-ribosyl)imidazole-4-carboxamide(2-) + (6S)-5,6,7,8-tetrahydrofolate  (intracellular)
   Genes: JDM601_0905 or JDM601_0367 or JDM601_0904 or MetaCyc_GHLX_919_MONOMER

53. 5-formaminoimidazole-4-carboxamide-1-beta-D-ribofuranosyl 5'-monophosphate synthetase (MNXR589_i), EC 6.3.4.-
   ATP + 5-amino-1-(5-phospho-D-ribosyl)imidazole-4-carboxamide(2-) + formate <=> 5-formamido-1-(5-phospho-D-ribosyl)imidazole-4-carboxamide(2-) + ADP + phosphate  (intracellular)
   Genes: JDM601_0905

54. 10-Formyltetrahydrofolate:5'-phosphoribosylglycinamide formyltransferase (MNXR2551_i), EC 2.1.2.2
   H(+) + N(2)-formyl-N(1)-(5-phospho-D-ribosyl)glycinamide(2-) + (6S)-5,6,7,8-tetrahydrofolate <=> 10-formyltetrahydrofolate(2-) + N(1)-(5-phospho-D-ribosyl)glycinamide(1-)  (intracellular)
   Genes: JDM601_0367 or JDM601_0904 or JDM601_0905 or MetaCyc_GHLX_918_MONOMER or MetaCyc_GHLX_2780_MONOMER

55. 5-Phospho-D-ribosylamine:glycine ligase (ADP-forming) (MNXR4421_i), EC 6.3.4.13
   H(+) + N(1)-(5-phospho-D-ribosyl)glycinamide(1-) + ADP + phosphate <=> glycine + ATP + 5-phosphonato-D-ribosylaminium(1-)  (intracellular)
   Genes: JDM601_3594 or MetaCyc_GHLX_3638_MONOMER

56. 5'-Inosinate phosphoribohydrolase (MNXR56494_i), EC 3.2.2.12
   hypoxanthine + D-ribose 5-phosphate <=> IMP(2-) + H2O  (intracellular)
   Genes: JDM601_3906

57. XTP pyrophosphohydrolase (MNXR3896_i), EC 3.6.1.-, 3.6.1.19
   H(+) + diphosphate(3-) + 5'-xanthylate(2-) <=> XTP(3-) + H2O  (intracellular)
   Genes: JDM601_0984 or JDM601_1344

58. 2'-Deoxyinosine-5'-triphosphate pyrophosphohydrolase (MNXR55792_i), EC 3.6.1.-, 3.6.1.19
   dITP + H2O <=> H(+) + diphosphate(3-) + dIMP  (intracellular)
   Genes: JDM601_0984 or JDM601_1344

59. 1-(5'-Phosphoribosyl)-5-amino-4-imidazolecarboxamide:pyrophosphate phosphoribosyltransferase (MNXR54985_i), EC 2.4.2.7
   5-phosphoribosyl diphosphate + 5-amino-4-imidazolecarboxyamide <=> diphosphate(3-) + 5-amino-1-(5-phospho-D-ribosyl)imidazole-4-carboxamide(2-)  (intracellular)
   Genes: JDM601_2371

60. 1-(5'-Phosphoribosyl)-5-amino-4-(N-succinocarboxamide)-imidazole AMP-lyase (MNXR515_i), EC 4.3.2.2
   (2S)-2-[5-amino-1-(5-O-phosphonato-beta-D-ribosyl)imidazole-4-carboxamido]succinate <=> 5-amino-1-(5-phospho-D-ribosyl)imidazole-4-carboxamide(2-) + fumarate(2-)  (intracellular)
   Genes: JDM601_3587 or MetaCyc_GHLX_3631_MONOMER

61. ATP diphosphate-lyase (cyclizing; 3',5'-cyclic-AMP-forming) (MNXR485_i), EC 4.6.1.1
   ATP <=> diphosphate(3-) + 3',5'-cyclic AMP(1-)  (intracellular)
   Genes: MetaCyc_GHLX_1251_MONOMER or MetaCyc_GHLX_1343_MONOMER or MetaCyc_GHLX_1721_MONOMER or MetaCyc_GHLX_3976_MONOMER

62. ATP:D-ribose-5-phosphate diphosphotransferase (MNXR55861_i), EC 2.7.6.1
   H(+) + AMP + 5-phosphoribosyl diphosphate <=> ATP + D-ribose 5-phosphate  (intracellular)
   Genes: JDM601_0980 or MetaCyc_GHLX_995_MONOMER

63. ADP-ribose ribophosphohydrolase (MNXR54983_i), EC 3.6.1.-, 3.6.1.13, 3.6.1.21, 3.6.1.53
   H2O + ADP-D-ribose <=> 2 H(+) + AMP + D-ribose 5-phosphate  (intracellular)
   Genes: JDM601_1856

64. 1-(5-Phosphoribosyl)-5-amino-4-carboxyimidazole:L-aspartate ligase (ADP-forming) (MNXR4425_i), EC 6.3.2.6
   H(+) + (2S)-2-[5-amino-1-(5-O-phosphonato-beta-D-ribosyl)imidazole-4-carboxamido]succinate + ADP + phosphate <=> ATP + L-aspartate(1-) + 5-amino-1-(5-phosphonato-D-ribosyl)imidazole-4-carboxylate  (intracellular)
   Genes: JDM601_3581 or MetaCyc_GHLX_3625_MONOMER

65. 5-carboxyamino-1-(5-phospho-D-ribosyl)imidazole carboxymutase (MNXR591_i), EC 5.4.99.18
   5-amino-1-(5-phosphonato-D-ribosyl)imidazole-4-carboxylate <=> 5-carboxylatoamino-1-(5-O-phosphonato-D-ribosyl)imidazole(3-)  (intracellular)
   Genes: JDM601_3032

66. ATP:ADP phosphatransferase (MNXR883_i), EC 2.4.2.12, 2.7.4.6, 3.6.4.10
   ATP + ADP <=> ATP + ADP  (intracellular)
   Genes: JDM601_1462 or JDM601_2128

67. ATP:AMP phosphotransferase (MNXR479_i), EC 2.7.4.3
   AMP + ATP <=> 2 ADP  (intracellular)
   Genes: JDM601_3300 or MetaCyc_GHLX_3344_MONOMER

68. ATP:adenosine 5'-phosphotransferase (MNXR486_i), EC 2.7.1.20, 2.7.1.74
   H(+) + AMP + ADP <=> adenosine + ATP  (intracellular)
   Genes: JDM601_1700

69. Adenosine:phosphate alpha-D-ribosyltransferase (MNXR4522_i), EC 2.4.2.1, 2.4.2.28
   adenosine + phosphate <=> adenine + alpha-D-ribose 1-phosphate(2-)  (intracellular)
   Genes: JDM601_3131 or MetaCyc_GHLX_3175_MONOMER

70. Deoxyadenosine:orthophosphate ribosyltransferase (MNXR4523_i), EC 2.4.2.1, 2.4.2.4
   adenine + 2-deoxy-alpha-D-ribose 1-phosphate(2-) <=> 2'-deoxyadenosine + phosphate  (intracellular)
   Genes: JDM601_3131 or MetaCyc_GHLX_3175_MONOMER

71. Adenosine ribohydrolase (MNXR56080_i), EC 3.2.2.1, 3.2.2.7, 3.2.2.8
   H2O + adenosine <=> adenine + beta-D-ribose  (intracellular)
   Genes: JDM601_3131

72. guanosine:phosphate alpha-D-ribosyltransferase (MNXR4524_i), EC 2.4.2.1, 2.4.2.15
   guanine + alpha-D-ribose 1-phosphate(2-) <=> guanosine + phosphate  (intracellular)
   Genes: JDM601_3131

73. Adenosine 5'-monophosphate phosphohydrolase (MNXR3880_i), EC 3.1.3.1, 3.1.3.2, 3.1.3.31, 3.1.3.5, 3.1.3.6, 3.6.1.11, 3.6.1.5, 3.6.1.9
   adenosine + phosphate <=> AMP + H2O  (intracellular)
   Genes: JDM601_1700

74. ATP:IDP phosphotransferase (MNXR55766_i), EC 2.7.4.6
   H(+) + ATP + IDP <=> ITP(3-) + ADP  (intracellular)
   Genes: JDM601_1462

75. guanosine 3'-diphosphate 5'-triphosphate 5'-phosphohydrolase (MNXR55609_i), EC 3.6.1.11, 3.6.1.40
   2 H(+) + guanosine 3',5'-bis(diphosphate) + phosphate <=> H(+) + guanosine 3'-diphosphate 5'-triphosphate + H2O  (intracellular)
   Genes: JDM601_0491 or JDM601_0991

76. ATP:GTP 3'-diphosphotransferase (MNXR55610_i), EC 2.7.6.5
   H(+) + AMP + guanosine 3'-diphosphate 5'-triphosphate <=> ATP + GTP  (intracellular)
   Genes: JDM601_2370 or MetaCyc_GHLX_2406_MONOMER

77. ATP:dIDP phosphotransferase (MNXR55758_i), EC 2.7.4.6
   dIDP + ATP <=> dITP + ADP  (intracellular)
   Genes: JDM601_1462

78. ATP phosphohydrolase (MNXR892_i), EC 3.6.3.6
   H2O + ATP <=> H(+) + ADP + phosphate  (intracellular)
   Genes: MetaCyc_GHLX_423_MONOMER or MetaCyc_GHLX_1126_MONOMER or MetaCyc_GHLX_1817_MONOMER or MetaCyc_GHLX_1911_MONOMER or MetaCyc_GHLX_3604_MONOMER or MetaCyc_GHLX_802_MONOMER